Biosynthesis of unsaturated fatty acids in Parachlamydia acanthamoebae (strain UV7)
Subsystem of Path2Models BMID000000141806, a genome-scale metabolic model of Parachlamydia acanthamoebae (strain UV7). It holds 10 reactions and 8 genes.
The model assigns no subsystems; reactions are grouped by the KEGG pathway of their KEGG reaction, so a group may be only a fragment of its pathway. Arrows are two-way because the pipeline did not curate directions.

1. R07765 (MNXR1839_i), EC 1.3.1.93
   H(+) + NADH(2-) + (2E)-Octadecenoyl-[acp] <=> Octadecanoyl-[acyl-carrier protein] + NAD(+)  (intracellular)
   Genes: PUV_20570

2. Acyl-[acyl-carrier-protein],hydrogen-donor:oxygen oxidoreductase (MNXR59480_i), EC 1.14.19.2
   Oleoyl-[acyl-carrier protein] + 2 H2O + an oxidized electron acceptor <=> Octadecanoyl-[acyl-carrier protein] + AH2 + dioxygen  (intracellular)
   Genes: PUV_08890

3. steroyl-CoA,hydrogen-donor:oxygen oxidoreductase (MNXR14994_i), EC 1.14.19.1
   2 H(+) + 2 ferrocytochrome b5 + stearoyl-CoA(4-) + dioxygen <=> 2 ferricytochrome b5 + 2 H2O + oleoyl-CoA(4-)  (intracellular)
   Genes: PUV_08890

4. R07764 (MNXR148_i), EC 4.2.1.134
   H2O + (2E)-Octadecenoyl-[acp] <=> 3-Hydroxyoctadecanoyl-[acp]  (intracellular)
   Genes: PUV_23070

5. R07763 (MNXR192_i), EC 1.1.1.100
   H(+) + 3-Oxostearoyl-[acp] + NADPH <=> 3-Hydroxyoctadecanoyl-[acp] + NADP(+)  (intracellular)
   Genes: PUV_07740 or PUV_09870

6. R07759 (MNXR60504_i), EC 1.1.1.-, 1.1.1.211, 1.1.1.330
   H(+) + 3-oxooctadecanoyl-CoA(4-) + NADPH <=> 3-hydroxyoctadecanoyl-CoA(4-) + NADP(+)  (intracellular)
   Genes: PUV_07740 or PUV_09870

7. R07762 (MNXR36453_i), EC 2.3.1.179, 2.3.1.199, 2.3.1.41
   CO(2) + 3-Oxostearoyl-[acp] + holo-[acyl-carrier protein] <=> carboxyacetyl-[acyl-carrier protein] + palmitoyl-[acyl-carrier protein]  (intracellular)
   Genes: PUV_13490

8. R07951 (MNXR44311_i), EC 4.2.1.-
   H2O + (2E,6Z,9Z,12Z,15Z,18Z)-Tetracosahexa-2,6,9,12,15,18-enoyl-CoA <=> (6Z,9Z,12Z,15Z,18Z)-3-Hydroxytetracosapenta-6,9,12,15,18-enoyl-CoA  (intracellular)
   Genes: PUV_07640

9. R07935 (MNXR44302_i), EC 4.2.1.-, 4.2.1.74
   H2O + (2E,6Z,9Z,12Z,15Z,18Z,21Z)-Tetracosahepta-2,6,9,12,15,18,21-enoyl- CoA <=> (6Z,9Z,12Z,15Z,18Z,21Z)-3-Hydroxytetracosahexa-6,9,12,15,18,21- enoyl-CoA  (intracellular)
   Genes: PUV_07640

10. Palmitoyl-CoA hydrolase (MNXR1988_i), EC 3.1.2.2, 3.1.2.22
   H2O + palmitoyl-CoA <=> H(+) + palmitate + CoA  (intracellular)
   Genes: PUV_07620